Aromatic Compounds Degradation, B Ketoadipate pathway in Gracilibacillus timonensis Marseille P2481
Subsystem of EMBL GEMs Gracilibacillus timonensis Marseille P2481, a genome-scale metabolic model of Gracilibacillus timonensis Marseille P2481. It holds 6 reactions and 3 genes.
The model file names no subsystems; reactions are grouped by the subsystem or pathway that their identifiers have in BiGG, VMH, KEGG or MetaCyc, so a group may be only a fragment of its pathway.

1. 4 hydroxybenzoate NADPHoxygen oxidoreductase  3 hydroxylating, EC 1.14.13.33
   4-Hydroxybenzoate + H+ + NADPH + O2 -> H2O + NADP+ + 3,4-Dihydroxybenzoate  (cytosol)

2. Protocatechuate 3 4 dioxygenase, EC 1.13.11.3
   O2 + 3,4-Dihydroxybenzoate -> 2 H+ + Cis,cis-Butadiene-1,2,4-tricarboxylate  (cytosol)

3. MUCCY kt, EC 5.5.1.2
   H+ + Cis,cis-Butadiene-1,2,4-tricarboxylate -> 4-Carboxymuconolactone  (cytosol)
   Genes: WP_066190116.1

4. 4CMLCL kt, EC 4.1.1.44
   H+ + 4-Carboxymuconolactone -> CO2 + 5-Oxo-4,5-dihydrofuran-2-acetate  (cytosol)
   Genes: WP_066186518.1

5. 3-oxoadipate enol-lactone hydrolase, EC 3.1.1.24
   H2O + 5-Oxo-4,5-dihydrofuran-2-acetate -> H+ + 3-Oxoadipate  (cytosol)
   Genes: WP_066192512.1

6. 3-oxoadipate CoA-transferase, EC 2.8.3.6
   Succinyl-CoA + 3-Oxoadipate -> 3-Oxoadipyl-CoA + Succinate  (cytosol)

Genes: WP_066186518.1, WP_066190116.1, WP_066192512.1